De Novo Triacylglycerol Biosynthesis TG(18:2(9Z,12Z)/18:1(11Z)/20:4(8Z,11Z,14Z,17Z)) (SMP0156721)

Organism: Bos taurus
Category: Metabolite Pathway / Metabolic
Propagated by homology from SMP0024232

Summary
A triglyceride (TG, triacylglycerol, TAG, or triacylglyceride) is an ester derived from glycerol and three fatty acids. Triglycerides are the main constituents of body fat in humans and other animals, as well as vegetable fat. They are also present in the blood to enable the bidirectional transference of adipose fat and blood glucose from the liver, and are a major component of human skin oils. (Wikipedia) De novo biosynthesis of triglycerides is also known as the phosphatidic acid pathway, and it is mainly associated with the liver and adipose tissue. All membrane-localized enzymes are coloured dark green in the image. First, dihydroxyacetone phosphate (or glycerone phosphate) from glycolysis is used by the cytosolic enzyme glycerol-3-phosphate dehydrogenase [NAD(+)] to synthesize sn-glycerol 3-phosphate. Second, the mitochondrial outer membrane enzyme glycerol-3-phosphate acyltransferase esterifies an acyl-group to the sn-1 position of sn-glycerol 3-phosphate to form 1-acyl-sn-glycerol 3-phosphate (lysophosphatidic acid or LPA). The next three steps are localized to the endoplasmic reticulum membrane. The enzyme 1-acyl-sn-glycerol-3-phosphate acyltransferase converts LPA into phosphatidic acid (1,2-diacyl-sn-glycerol 3-phosphate) by esterifying an acyl-group to the sn-2 position of the glycerol backbone. Next, magnesium-dependent phosphatidate phosphatase catalyzes the conversion of phosphatidic acid into diacylglycerol. Last, the enzyme diacylglycerol O-acyltransferase synthesizes triacylglycerol from diacylglycerol and a fatty acyl-CoA.

Reactions among these elements
1. Dihydroxyacetone phosphate + NADH => Glycerol 3-phosphate + NAD; catalyst: Glycerol-3-phosphate dehydrogenase [NAD(+)], cytoplasmic (GPD1)
2. Linoleoyl-CoA + Glycerol 3-phosphate => Coenzyme A + LysoPA(18:2(9Z,12Z)/0:0); catalyst: Glycerol-3-phosphate acyltransferase (GNPAT), glycerol-3-phosphate acyltransferase
3. LysoPA(18:2(9Z,12Z)/0:0) + cis-Vaccenoyl-CoA => Coenzyme A + PA(18:2(9Z,12Z)/18:1(11Z)); catalyst: 1-Acyl-sn-glycerol-3-phosphate acyltransferase
4. PA(18:2(9Z,12Z)/18:1(11Z)) + Water => DG(18:2(9Z,12Z)/18:1(11Z)/0:0) + Phosphate; catalyst: Phosphatidate phosphatase
5. DG(18:2(9Z,12Z)/18:1(11Z)/0:0) + Eicosatetraenoyl-CoA => TG(18:2(9Z,12Z)/18:1(11Z)/20:4(8Z,11Z,14Z,17Z)) + Coenzyme A; catalyst: Diacylglycerol O-acyltransferase

Proteins
Glycerol-3-phosphate dehydrogenase [NAD(+)], cytoplasmic (GPD1, Q5EA88)

Metabolites
cis-Vaccenoyl-CoA; Coenzyme A; DG(18:2(9Z,12Z)/18:1(11Z)/0:0); Dihydroxyacetone phosphate; Eicosatetraenoyl-CoA; Glycerol 3-phosphate; Hydrogen Ion; Linoleoyl-CoA; LysoPA(18:2(9Z,12Z)/0:0); NAD; NADH; PA(18:2(9Z,12Z)/18:1(11Z)); Phosphate; TG(18:2(9Z,12Z)/18:1(11Z)/20:4(8Z,11Z,14Z,17Z)); Water

References
PMID 16305752, PMID 16276094, PMID 11860120, PMID 19393038, PMID 11827942, PMID 12077321